One subsystem of iGC535_Chlorobenzene (cristalzucsd/Nitrosomonaseuropaea), a genome-scale metabolic model of an organism or community that the file does not name: 65 reactions and 25 genes.
The model file names no subsystems; reactions are grouped by the subsystem or pathway that their identifiers have in BiGG, VMH, KEGG or MetaCyc, so a group may be only a fragment of its pathway.

1. Adenylate kinase, EC 2.7.4.3
   AMP + ATP <=> 2 ADP  (cytosol)
   Genes: ALW85_RS10065

2. Adenine phosphoribosyltransferase, EC 2.4.2.7, 2.4.2.8
   Adenine + 5-Phospho-alpha-D-ribose 1-diphosphate => AMP + Diphosphate  (cytosol)
   Genes: ALW85_RS00940

3. Cytidylate kinase (CMP), EC 2.7.4.14, 2.7.4.25
   ATP + CMP <=> ADP + CDP  (cytosol)
   Genes: ALW85_RS10210

4. Nucleoside-diphosphate kinase (ATP:CDP), EC 2.7.4.6
   ATP + CDP <=> ADP + CTP  (cytosol)
   Genes: ALW85_RS00760

5. Ribonucleoside triphosphate reductase  CTP, EC 1.17.4.2
   CTP + Reduced thioredoxin => DCTP + H2O + Oxidized thioredoxin  (cytosol)
   Genes: ALW85_RS05390

6. Nucleoside-diphosphate kinase (ATP:dCDP), EC 2.7.4.6
   ATP + DCDP <=> ADP + DCTP  (cytosol)
   Genes: ALW85_RS00760

7. Nucleoside-triphosphatase (CTP), EC 3.6.1.15, 3.6.1.5
   CTP + H2O => CDP + H+ + Phosphate  (cytosol)
   Genes: ALW85_RS00440

8. Pyruvate kinase(4), EC 2.7.1.40
   CDP + H+ + Phosphoenolpyruvate => CTP + Pyruvate  (cytosol)
   Genes: ALW85_RS01715

9. Ribonucleoside-diphosphate reductase (CDP), EC 1.17.4.1
   CDP + Reduced thioredoxin => DCDP + H2O + Oxidized thioredoxin  (cytosol)
   Genes: ALW85_RS12620 and ALW85_RS12625

10. Cytidylate kinase (dCMP), EC 2.7.4.13, 2.7.4.14, 2.7.4.25
   ATP + DCMP <=> ADP + DCDP  (cytosol)
   Genes: ALW85_RS07450

11. Ribonucleoside-diphosphate reductase (CDP) (glutaredoxin)
   CDP + Glutaredoxin (reduced) => DCDP + Glutaredoxin (oxidized) + H2O  (cytosol)
   Genes: (ALW85_RS11555 and ALW85_RS12625) or (ALW85_RS09950 and ALW85_RS12625)

12. Deoxyguanylate kinase (dGMP:ATP), EC 2.7.4.12, 2.7.4.13, 2.7.4.8
   ATP + DGMP <=> ADP + DGDP  (cytosol)
   Genes: ALW85_RS11780

13. Nucleoside-diphosphate kinase (ATP:dGDP), EC 2.7.4.6
   ATP + DGDP <=> ADP + DGTP  (cytosol)
   Genes: ALW85_RS00760

14. Guanylate kinase (GMP:ATP), EC 2.7.4.8
   ATP + GMP <=> ADP + GDP  (cytosol)
   Genes: ALW85_RS11780

15. Nucleoside-diphosphate kinase (ATP:GDP), EC 2.7.4.6
   ATP + GDP <=> ADP + GTP  (cytosol)
   Genes: ALW85_RS00760

16. Nucleoside-diphosphate kinase (ATP:UDP), EC 2.7.4.6
   ATP + UDP <=> ADP + UTP  (cytosol)
   Genes: ALW85_RS00760

17. Nucleoside triphosphate pyrophosphorylase (utp), EC 3.6.1.8, 3.6.1.9
   H2O + UTP => H+ + Diphosphate + UMP  (cytosol)
   Genes: ALW85_RS01465

18. UMP kinase, EC 2.7.4.14, 2.7.4.22, 2.7.4.4
   ATP + UMP <=> ADP + UDP  (cytosol)
   Genes: ALW85_RS08930

19. 5'-nucleotidase (UMP), EC 3.1.3.5
   H2O + UMP => Phosphate + Uridine  (cytosol)
   Genes: ALW85_RS04970

20. Nicotinate-nucleotide adenylyltransferase, EC 2.7.7.1, 2.7.7.18
   ATP + H+ + Nicotinate D-ribonucleotide => Deamino-NAD+ + Diphosphate  (cytosol)
   Genes: ALW85_RS01895

21. Ribonucleoside-diphosphate reductase (UDP), EC 1.17.4.1
   Reduced thioredoxin + UDP => DUDP + H2O + Oxidized thioredoxin  (cytosol)
   Genes: ALW85_RS12620 and ALW85_RS12625

22. Uridylate kinase (dUMP), EC 2.7.4.13, 2.7.4.4, 2.7.4.9
   ATP + DUMP <=> ADP + DUDP  (cytosol)
   Genes: ALW85_RS11385

23. Nucleoside-diphosphate kinase (ATP:dUDP), EC 2.7.4.6
   ATP + DUDP <=> ADP + DUTP  (cytosol)
   Genes: ALW85_RS00760

24. DUTP diphosphatase, EC 3.6.1.-, 3.6.1.23, 3.6.1.9
   DUTP + H2O => DUMP + H+ + Diphosphate  (cytosol)
   Genes: ALW85_RS07650

25. Thymidylate synthase, EC 2.1.1.45
   DUMP + 5,10-Methylenetetrahydrofolate => 7,8-Dihydrofolate + DTMP  (cytosol)
   Genes: ALW85_RS02995

26. DTMP kinase, EC 2.7.4.12, 2.7.4.13, 2.7.4.9
   ATP + DTMP <=> ADP + DTDP  (cytosol)
   Genes: ALW85_RS11385

27. Nucleoside-diphosphate kinase (ATP:dTDP), EC 2.7.4.6
   ATP + DTDP <=> ADP + DTTP  (cytosol)
   Genes: ALW85_RS00760

28. Nucleoside triphosphate pyrophosphorylase (dttp), EC 3.6.1.19, 3.6.1.9
   DTTP + H2O => DTMP + H+ + Diphosphate  (cytosol)
   Genes: ALW85_RS01880

29. 5'-nucleotidase (dTMP), EC 3.1.3.35, 3.1.3.5, 3.1.3.89
   DTMP + H2O => Phosphate + Thymidine  (cytosol)
   Genes: ALW85_RS04970

30. RE2954
   DTDP + H+ + Phosphoenolpyruvate => DTTP + Pyruvate  (cytosol)
   Genes: ALW85_RS01715

31. 5'-nucleotidase (dUMP), EC 3.1.3.5, 3.1.3.89
   DUMP + H2O => Deoxyuridine + Phosphate  (cytosol)
   Genes: ALW85_RS04970

32. Ribonucleoside triphosphate reductase  ATP, EC 1.17.4.2
   ATP + Reduced thioredoxin => DATP + H2O + Oxidized thioredoxin  (cytosol)
   Genes: ALW85_RS05390

33. Nucleoside-diphosphate kinase (ATP:dADP), EC 2.7.4.6
   ATP + DADP <=> ADP + DATP  (cytosol)
   Genes: ALW85_RS00760

34. Nucleoside triphosphate pyrophosphorylase (datp), EC 3.6.1.19, 3.6.1.9
   DATP + H2O => DAMP + H+ + Diphosphate  (cytosol)
   Genes: ALW85_RS11770

35. Deoxyadenylate kinase, EC 2.7.4.11, 2.7.4.13, 2.7.4.3
   ATP + DAMP <=> ADP + DADP  (cytosol)
   Genes: ALW85_RS10065

36. 5'-nucleotidase (dAMP), EC 3.1.3.5, 3.1.3.89
   DAMP + H2O => Deoxyadenosine + Phosphate  (cytosol)
   Genes: ALW85_RS04970

37. Ribonucleoside triphosphate reductase  GTP, EC 1.17.4.2
   GTP + Reduced thioredoxin => DGTP + H2O + Oxidized thioredoxin  (cytosol)
   Genes: ALW85_RS05390

38. Adentylate kinase (GTP), EC 2.7.4.10, 2.7.4.4
   AMP + GTP <=> ADP + GDP  (cytosol)
   Genes: ALW85_RS10065

39. Adentylate kinase (ITP)
   AMP + ITP <=> ADP + IDP  (cytosol)
   Genes: ALW85_RS10065

40. ADPribose diphosphatase, EC 3.6.1.13
   ADPribose + H2O => AMP + 2 H+ + Alpha-D-Ribose 5-phosphate  (cytosol)
   Genes: ALW85_RS12885

41. Ap4A synthetase, EC 2.7.7
   2 ATP + H+ => P1,P4-Bis(5'-adenosyl) tetraphosphate + Diphosphate  (cytosol)
   Genes: ALW85_RS12280

42. Ap4A hydrolase, EC 3.6.1.41
   P1,P4-Bis(5'-adenosyl) tetraphosphate + H2O => 2 ADP + 2 H+  (cytosol)
   Genes: ALW85_RS03220

43. Ap5A hydrolase, EC 3.6.1.61
   P1,P5-Bis(5'-adenosyl) pentaphosphate + H2O => ADP + ATP + 2 H+  (cytosol)
   Genes: ALW85_RS03220

44. Gp4G hydrolase
   P1,P4-Bis(5'-guanosyl) tetraphosphate + H2O => 2 GDP + 2 H+  (cytosol)
   Genes: ALW85_RS03220

45. 5'-nucleotidase (dCMP), EC 3.1.3.5, 3.1.3.89
   DCMP + H2O => Deoxycytidine + Phosphate  (cytosol)
   Genes: ALW85_RS04970

46. 5'-nucleotidase (CMP), EC 3.1.3.5, 3.1.3.91
   CMP + H2O => Cytidine + Phosphate  (cytosol)
   Genes: ALW85_RS04970

47. 5'-nucleotidase (AMP), EC 3.1.3.5
   AMP + H2O => Adenosine + Phosphate  (cytosol)
   Genes: ALW85_RS04970

48. Adenosine kinase, EC 2.7.1.20, 2.7.1.74
   Adenosine + ATP => ADP + AMP + H+  (cytosol)
   Genes: ALW85_RS10065

49. 5'-nucleotidase (dGMP), EC 3.1.3.5, 3.1.3.89
   DGMP + H2O => Deoxyguanosine + Phosphate  (cytosol)
   Genes: ALW85_RS04970

50. 5'-nucleotidase (GMP), EC 3.1.3.5
   GMP + H2O => Guanosine + Phosphate  (cytosol)
   Genes: ALW85_RS04970

51. Nucleoside-triphosphatase (ITP), EC 3.6.1, 3.6.1.5
   H2O + ITP => H+ + IDP + Phosphate  (cytosol)
   Genes: ALW85_RS00440

52. Nucleoside-triphosphatase (GTP), EC 3.6.1.15, 3.6.1.5, 3.6.5.1
   GTP + H2O => GDP + H+ + Phosphate  (cytosol)
   Genes: ALW85_RS00440

53. Nucleoside triphosphate pyrophosphorylase (ditp), EC 3.6.1.-, 3.6.1.66
   DITP(4-) + H2O => DIMP C10H12N4O7P + H+ + Diphosphate  (cytosol)
   Genes: ALW85_RS01465

54. 5'-nucleotidase (dIMP)
   DIMP C10H12N4O7P + H2O => Deoxyinosine + Phosphate  (cytosol)
   Genes: ALW85_RS04970

55. Nucleoside triphosphate pyrophosphorylase (xtp), EC 3.6.1.-, 3.6.1.66
   H2O + XTP => H+ + Diphosphate + Xanthosine 5'-phosphate  (cytosol)
   Genes: ALW85_RS01465

56. 5'-nucleotidase (XMP), EC 3.1.3.5
   H2O + Xanthosine 5'-phosphate => Phosphate + Xanthosine  (cytosol)
   Genes: ALW85_RS04970

57. Nucleoside triphosphate pyrophosphorylase (itp), EC 3.6.1.-, 3.6.1.8, 3.6.1.9
   H2O + ITP => H+ + IMP + Diphosphate  (cytosol)
   Genes: ALW85_RS01465

58. 5'-nucleotidase (IMP), EC 3.1.3.5, 3.1.3.99
   H2O + IMP => Inosine + Phosphate  (cytosol)
   Genes: ALW85_RS04970

59. Pyruvate kinase(2), EC 2.7.1.40
   H+ + Phosphoenolpyruvate + UDP => Pyruvate + UTP  (cytosol)
   Genes: ALW85_RS01715

60. Pyruvate kinase(3), EC 2.7.1.40
   GDP + H+ + Phosphoenolpyruvate => GTP + Pyruvate  (cytosol)
   Genes: ALW85_RS01715

61. Ribonucleoside-diphosphate reductase (ADP), EC 1.17.4.1
   ADP + Reduced thioredoxin => DADP + H2O + Oxidized thioredoxin  (cytosol)
   Genes: ALW85_RS12620 and ALW85_RS12625

62. Ribonucleoside-diphosphate reductase (ADP) (glutaredoxin)
   ADP + Glutaredoxin (reduced) => DADP + Glutaredoxin (oxidized) + H2O  (cytosol)
   Genes: (ALW85_RS11555 and ALW85_RS12625) or (ALW85_RS09950 and ALW85_RS12625)

63. Ribonucleoside-diphosphate reductase (GDP), EC 1.17.4.1
   GDP + Reduced thioredoxin => DGDP + H2O + Oxidized thioredoxin  (cytosol)
   Genes: ALW85_RS12620 and ALW85_RS12625

64. Ribonucleoside-diphosphate reductase (GDP) (glutaredoxin)
   GDP + Glutaredoxin (reduced) => DGDP + Glutaredoxin (oxidized) + H2O  (cytosol)
   Genes: (ALW85_RS11555 and ALW85_RS12625) or (ALW85_RS09950 and ALW85_RS12625)

65. Ribonucleoside-diphosphate reductase (UDP) (glutaredoxin)
   Glutaredoxin (reduced) + UDP => DUDP + Glutaredoxin (oxidized) + H2O  (cytosol)
   Genes: (ALW85_RS11555 and ALW85_RS12625) or (ALW85_RS09950 and ALW85_RS12625)

Subsystem: Nucleotide Salvage Pathway